Nucleotide Salvage Pathway in Escherichia coli str. K-12 substr. MG1655
Subsystem of OptFlux repository model iJO1366, a genome-scale metabolic model of Escherichia coli str. K-12 substr. MG1655. It holds 140 reactions and 78 genes.

1. 2',3'-cyclic-nucleotide phosphodiesterase (UMP) (periplasm), EC 3.1.4.16
   2',3'-Cyclic UMP + H2O → 3'-UMP + H+  (periplasm)
   Genes: cpdB [b4213]

2. 3'-nucleotidase (UMP) (periplasm), EC 3.1.3.6
   3'-UMP + H2O → Phosphate + Uridine  (periplasm)
   Genes: cpdB [b4213]

3. 2',3'-cyclic-nucleotide phosphodiesterase (CMP) (periplasm), EC 3.1.4.16
   2',3'-Cyclic CMP + H2O → 3'-cmp + H+  (periplasm)
   Genes: cpdB [b4213]

4. 3'-nucleotidase (CMP) (periplasm), EC 3.1.3.6
   3'-cmp + H2O → Cytidine + Phosphate  (periplasm)
   Genes: cpdB [b4213]

5. 2',3'-cyclic-nucleotide phosphodiesterase (AMP) (periplasm), EC 3.1.4.16
   2',3'-Cyclic AMP + H2O → 3'-AMP + H+  (periplasm)
   Genes: cpdB [b4213]

6. 3'-nucleotidase (AMP) (periplasm), EC 3.1.3.6
   3'-AMP + H2O → Adenosine + Phosphate  (periplasm)
   Genes: cpdB [b4213]

7. 2',3'-cyclic-nucleotide phosphodiesterase (GMP) (periplasm), EC 3.1.4.16
   2',3'-Cyclic GMP + H2O → 3'-GMP + H+  (periplasm)
   Genes: cpdB [b4213]

8. 3'-nucleotidase (GMP) (periplasm), EC 3.1.3.6
   3'-GMP + H2O → Guanosine + Phosphate  (periplasm)
   Genes: cpdB [b4213]

9. adenylate kinase, EC 2.7.4.3
   AMP + ATP ⇌ 2 ADP  (cytoplasm)
   Genes: adk [b0474]

10. adentylate kinase (GTP), EC 2.7.4.10, 2.7.4.4
   AMP + GTP ⇌ ADP + GDP  (cytoplasm)
   Genes: adk [b0474]

11. adenylate cyclase, EC 4.6.1.1
   ATP → cAMP + Diphosphate  (cytoplasm)
   Genes: cyaA [b3806]

12. 3',5'-cyclic-nucleotide phosphodiesterase, EC 3.1.4.17
   cAMP + H2O → AMP + H+  (cytoplasm)
   Genes: dosP [b1489]

13. ADPribose diphosphatase, EC 3.6.1.13
   ADPribose + H2O → AMP + 2 H+ + alpha-D-Ribose 5-phosphate  (cytoplasm)
   Genes: nudE [b3397] or nudF [b3034]

14. AMP nucleosidase, EC 3.2.2.4
   AMP + H2O → Adenine + alpha-D-Ribose 5-phosphate  (cytoplasm)
   Genes: amn [b1982]

15. adenine deaminase, EC 3.5.4.2
   Adenine + H+ + H2O → Hypoxanthine + Ammonium  (cytoplasm)
   Genes: adeD [b3665]

16. hypoxanthine dehydrogenase, EC 1.17.1.4
   H2O + Hypoxanthine + NAD+ → H+ + NADH + Xanthine  (cytoplasm)
   Genes: xdhA [b2866] and xdhB [b2867] and xdhC [b2868]

17. purine-nucleoside phosphorylase (Xanthosine), EC 2.4.2.1
   Phosphate + Xanthosine ⇌ alpha-D-Ribose 1-phosphate + Xanthine  (cytoplasm)
   Genes: xapA [b2407]

18. purine-nucleoside phosphorylase (Adenosine), EC 2.4.2.1
   Adenosine + Phosphate ⇌ Adenine + alpha-D-Ribose 1-phosphate  (cytoplasm)
   Genes: deoD [b4384]

19. adenine phosphoribosyltransferase, EC 2.4.2.7
   Adenine + 5-Phospho-alpha-D-ribose 1-diphosphate → AMP + Diphosphate  (cytoplasm)
   Genes: apt [b0469]

20. purine-nucleoside phosphorylase (Deoxyadenosine), EC 2.4.2.1
   Deoxyadenosine + Phosphate ⇌ 2-Deoxy-D-ribose 1-phosphate + Adenine  (cytoplasm)
   Genes: deoD [b4384]

21. deoxyuridine phosphorylase, EC 2.4.2.1, 2.4.2.2, 2.4.2.3
   Deoxyuridine + Phosphate ⇌ 2-Deoxy-D-ribose 1-phosphate + Uracil  (cytoplasm)
   Genes: deoA [b4382] or deoD [b4384]

22. purine-nucleoside phosphorylase (Deoxyguanosine), EC 2.4.2.1
   Deoxyguanosine + Phosphate ⇌ 2-Deoxy-D-ribose 1-phosphate + Guanine  (cytoplasm)
   Genes: xapA [b2407] or deoD [b4384]

23. purine-nucleoside phosphorylase (Deoxyinosine), EC 2.4.2.1
   Deoxyinosine + Phosphate ⇌ 2-Deoxy-D-ribose 1-phosphate + Hypoxanthine  (cytoplasm)
   Genes: xapA [b2407] or deoD [b4384]

24. thymidine phosphorylase, EC 2.4.2.4
   Phosphate + Thymidine ⇌ 2-Deoxy-D-ribose 1-phosphate + Thymine  (cytoplasm)
   Genes: deoA [b4382]

25. hypoxanthine phosphoribosyltransferase (Hypoxanthine), EC 2.4.2.8
   Hypoxanthine + 5-Phospho-alpha-D-ribose 1-diphosphate → IMP + Diphosphate  (cytoplasm)
   Genes: gpt [b0238] or hpt [b0125]

26. 5'-nucleotidase (IMP), EC 3.1.3.5
   H2O + IMP → Inosine + Phosphate  (cytoplasm)
   Genes: umpG [b2744]

27. Inosine hydrolase, EC 3.2.2.8
   H2O + Inosine → Hypoxanthine + D-Ribose  (cytoplasm)
   Genes: rihC [b0030]

28. purine-nucleoside phosphorylase (Inosine), EC 2.4.2.1
   Inosine + Phosphate ⇌ Hypoxanthine + alpha-D-Ribose 1-phosphate  (cytoplasm)
   Genes: xapA [b2407] or deoD [b4384]

29. purine-nucleoside phosphorylase (Guanosine), EC 2.4.2.1
   Guanosine + Phosphate ⇌ Guanine + alpha-D-Ribose 1-phosphate  (cytoplasm)
   Genes: xapA [b2407] or deoD [b4384]

30. guanine deaminase, EC 3.5.4.3
   Guanine + H+ + H2O → Ammonium + Xanthine  (cytoplasm)
   Genes: guaD [b2883]

31. xanthine dehydrogenase, EC 1.1.1.204
   H2O + NAD+ + Xanthine → H+ + NADH + Urate  (cytoplasm)
   Genes: xdhA [b2866] and xdhB [b2867] and xdhC [b2868]

32. xanthine phosphoribosyltransferase, EC 2.4.2.22
   5-Phospho-alpha-D-ribose 1-diphosphate + Xanthine → Diphosphate + Xanthosine 5'-phosphate  (cytoplasm)
   Genes: gpt [b0238]

33. 5'-nucleotidase (XMP), EC 3.1.3.5
   H2O + Xanthosine 5'-phosphate → Phosphate + Xanthosine  (cytoplasm)
   Genes: umpG [b2744]

34. Xanthosine hydrolase, EC 3.2.2.8
   H2O + Xanthosine → D-Ribose + Xanthine  (cytoplasm)
   Genes: rihC [b0030]

35. guanine phosphoribosyltransferase, EC 2.4.2.8
   Guanine + 5-Phospho-alpha-D-ribose 1-diphosphate → GMP + Diphosphate  (cytoplasm)
   Genes: gpt [b0238] or hpt [b0125]

36. guanylate kinase (GMP:ATP), EC 2.7.4.8
   ATP + GMP ⇌ ADP + GDP  (cytoplasm)
   Genes: gmk [b3648]

37. 5'-nucleotidase (GMP), EC 3.1.3.5
   GMP + H2O → Guanosine + Phosphate  (cytoplasm)
   Genes: umpG [b2744]

38. guanosine kinase, EC 2.7.1.73
   ATP + Guanosine → ADP + GMP + H+  (cytoplasm)
   Genes: gsk [b0477]

39. pyrimidine-nucleoside phosphorylase (uracil), EC 2.4.2.2
   Phosphate + Uridine ⇌ alpha-D-Ribose 1-phosphate + Uracil  (cytoplasm)
   Genes: udp [b3831]

40. dihydrouracil dehydrogenase (NAD), EC 1.3.1.1
   5,6-dihydrouracil + NAD+ ⇌ H+ + NADH + Uracil  (cytoplasm)
   Genes: preA [b2147] and preT [b2146]

41. pyrimidine oxygenase
   H+ + NADH + O2 + Uracil → NAD+ + Ureidoacrylate peracid  (cytoplasm)
   Genes: rutA [b1012] and rutF [b1007]

42. peroxyureidoacrylate hydrolase, EC 3.5.1.110
   H2O + Ureidoacrylate peracid → Carbamate + H+ + Peroxyaminoacrylate  (cytoplasm)
   Genes: rutB [b1011]

43. carbamate deaminase, EC 3.5.1.110, 4.2.1.104
   Carbamate + 2 H+ → CO2 + Ammonium  (cytoplasm)
   Genes: none (spontaneous)

44. peroxyaminoacrylate reductase
   NADH + Peroxyaminoacrylate → 3-Aminoacrylate + H2O + NAD+  (cytoplasm)
   Genes: rutC [b1010]

45. 3-aminoacrylate hydrolase, EC 3.5.1.-
   3-Aminoacrylate + H+ + H2O → Malonate semialdehyde + Ammonium  (cytoplasm)
   Genes: rutD [b1009]

46. malonic semialdehyde reductase, EC 1.1.1.-, 1.1.1.298
   H+ + Malonate semialdehyde + NADPH → 3-Hydroxypropanoate + NADP+  (cytoplasm)
   Genes: rutE [b1008] or ydfG [b1539]

47. uracil phosphoribosyltransferase, EC 2.4.2.9
   5-Phospho-alpha-D-ribose 1-diphosphate + Uracil → Diphosphate + UMP  (cytoplasm)
   Genes: upp [b2498]

48. 5'-nucleotidase (UMP), EC 3.1.3.5
   H2O + UMP → Phosphate + Uridine  (cytoplasm)
   Genes: umpG [b2744] or yjjG [b4374]

49. uridine kinase (GTP:Uridine), EC 2.7.1.48
   GTP + Uridine → GDP + H+ + UMP  (cytoplasm)
   Genes: udk [b2066]

50. UMP kinase, EC 2.7.4.14
   ATP + UMP ⇌ ADP + UDP  (cytoplasm)
   Genes: cmk [b0910] or pyrH [b0171]

51. insosine kinase, EC 2.7.1.73
   ATP + Inosine → ADP + H+ + IMP  (cytoplasm)
   Genes: gsk [b0477]

52. Ap4A synthetase, EC 2.7.7
   2 ATP + H+ → P1,P4-Bis(5'-adenosyl) tetraphosphate + Diphosphate  (cytoplasm)
   Genes: lysU [b4129]

53. Ap4A hydrolase, EC 3.6.1.41
   P1,P4-Bis(5'-adenosyl) tetraphosphate + H2O → 2 ADP + 2 H+  (cytoplasm)
   Genes: apaH [b0049]

54. Ap5A hydrolase, EC 3.6.1.61
   P1,P5-Bis(5'-adenosyl) pentaphosphate + H2O → ADP + ATP + 2 H+  (cytoplasm)
   Genes: apaH [b0049]

55. ATP amine hydrolysis (spontaneous), EC 3.5.4.17, 3.5.4.18
   ATP + H+ + H2O → ITP + Ammonium  (cytoplasm)
   Genes: none (spontaneous)

56. adentylate kinase (ITP)
   AMP + ITP ⇌ ADP + IDP  (cytoplasm)
   Genes: adk [b0474]

57. nucleoside-triphosphatase (ITP), EC 3.6.1.15
   H2O + ITP → H+ + IDP + Phosphate  (cytoplasm)
   Genes: rsgA [b4161] or yjjX [b4394]

58. Nucleoside triphosphate pyrophosphorylase (itp), EC 3.6.1.19
   H2O + ITP → H+ + IMP + Diphosphate  (cytoplasm)
   Genes: rdgB [b2954]

59. CMP nucleosidase, EC 3.2.2.10
   CMP + H2O → Cytosine + alpha-D-Ribose 5-phosphate  (cytoplasm)

60. Cytosine deaminase, EC 3.5.4.1
   Cytosine + H+ + H2O → Ammonium + Uracil  (cytoplasm)
   Genes: codA [b0337]

61. cytidylate kinase (CMP), EC 2.7.4.14
   ATP + CMP ⇌ ADP + CDP  (cytoplasm)
   Genes: cmk [b0910]

62. nucleoside-diphosphate kinase (ATP:CDP), EC 2.7.4.6
   ATP + CDP ⇌ ADP + CTP  (cytoplasm)
   Genes: ndk [b2518] or adk [b0474]

63. nucleoside-triphosphatase (CTP), EC 3.6.1.15
   CTP + H2O → CDP + H+ + Phosphate  (cytoplasm)
   Genes: rsgA [b4161]

64. ribonucleoside-diphosphate reductase (CDP), EC 1.17.4.1
   CDP + Reduced thioredoxin → dCDP + H2O + Oxidized thioredoxin  (cytoplasm)
   Genes: ((nrdA [b2234] and nrdB [b2235]) and trxA [b3781]) or ((nrdA [b2234] and nrdB [b2235]) and trxC [b2582])

65. cytidylate kinase (dCMP), EC 2.7.4.14
   ATP + dCMP ⇌ ADP + dCDP  (cytoplasm)
   Genes: cmk [b0910]

66. nucleoside-diphosphate kinase (ATP:dCDP), EC 2.7.4.6
   ATP + dCDP ⇌ ADP + dCTP  (cytoplasm)
   Genes: adk [b0474] or ndk [b2518]

67. dCTP deaminase, EC 3.5.4.13
   dCTP + H+ + H2O → dUTP + Ammonium  (cytoplasm)
   Genes: dcd [b2065]

68. dUTP diphosphatase, EC 3.6.1.23
   dUTP + H2O → dUMP + H+ + Diphosphate  (cytoplasm)
   Genes: dut [b3640] or nudI [b2251]

69. 5'-nucleotidase (dUMP), EC 3.1.3.5
   dUMP + H2O → Deoxyuridine + Phosphate  (cytoplasm)
   Genes: yfbR [b2291] or umpG [b2744] or yjjG [b4374]

70. deoxyuridine kinase (ATP:Deoxyuridine), EC 2.7.1.145, 2.7.1.21
   ATP + Deoxyuridine → ADP + dUMP + H+  (cytoplasm)
   Genes: tdk [b1238]

71. thymidylate synthase, EC 2.1.1.45
   dUMP + 5,10-Methylenetetrahydrofolate → 7,8-Dihydrofolate + dTMP  (cytoplasm)
   Genes: thyA [b2827]

72. dTMP kinase, EC 2.7.4.9
   ATP + dTMP ⇌ ADP + dTDP  (cytoplasm)
   Genes: tmk [b1098]

73. nucleoside-diphosphate kinase (ATP:dTDP), EC 2.7.4.6
   ATP + dTDP ⇌ ADP + dTTP  (cytoplasm)
   Genes: adk [b0474] or ndk [b2518]

74. Nucleoside triphosphate pyrophosphorylase (dttp), EC 3.6.1.19, 3.6.1.9
   dTTP + H2O → dTMP + H+ + Diphosphate  (cytoplasm)
   Genes: mazG [b2781] or nudI [b2251]

75. 5'-nucleotidase (dTMP), EC 3.1.3.5
   dTMP + H2O → Phosphate + Thymidine  (cytoplasm)
   Genes: yfbR [b2291] or umpG [b2744] or yjjG [b4374]

76. thymidine kinase (ATP:thymidine), EC 2.7.1.21
   ATP + Thymidine → ADP + dTMP + H+  (cytoplasm)
   Genes: tdk [b1238]

77. nucleoside-diphosphate kinase (ATP:dUDP), EC 2.7.4.6
   ATP + dUDP ⇌ ADP + dUTP  (cytoplasm)
   Genes: ndk [b2518] or adk [b0474]

78. Nucleoside triphosphate pyrophosphorylase (dctp), EC 3.6.1.12, 3.6.1.65, 3.6.1.9
   dCTP + H2O → dCMP + H+ + Diphosphate  (cytoplasm)
   Genes: mazG [b2781] or nudI [b2251] or nudG [b1759]

79. 5'-nucleotidase (dCMP), EC 3.1.3.5
   dCMP + H2O → Deoxycytidine + Phosphate  (cytoplasm)
   Genes: umpG [b2744] or yfbR [b2291]

80. deoxycytidine deaminase, EC 3.5.4.14
   Deoxycytidine + H+ + H2O → Deoxyuridine + Ammonium  (cytoplasm)
   Genes: cdd [b2143]

81. ribonucleoside-diphosphate reductase (CDP) (glutaredoxin)
   CDP + glutaredoxin (reduced) → dCDP + glutaredoxin (oxidized) + H2O  (cytoplasm)
   Genes: (grxA [b0849] and (nrdE [b2675] and nrdF [b2676])) or (grxC [b3610] and (nrdE [b2675] and nrdF [b2676])) or (grxD [b1654] and (nrdE [b2675] and nrdF [b2676])) or (grxB [b1064] and (nrdE [b2675] and nrdF [b2676]))

82. Nucleoside triphosphate pyrophosphorylase (ctp), EC 3.6.1.65, 3.6.1.8, 3.6.1.9
   CTP + H2O → CMP + H+ + Diphosphate  (cytoplasm)
   Genes: nudG [b1759] or mazG [b2781]

83. ribonucleoside-triphosphate reductase (CTP) (flavodoxin)
   CTP + 2 Flavodoxin reduced + 2 H+ → dCTP + 2 flavodoxin semi oxidized + H2O  (cytoplasm)
   Genes: (fldA [b0684] and fpr [b3924] and nrdD [b4238] and nrdG [b4237]) or (fldB [b2895] and fpr [b3924] and nrdD [b4238] and nrdG [b4237]) or (fldA [b0684] and nrdD [b4238]) or (fldB [b2895] and nrdD [b4238])

84. Gp4G hydrolase
   P1,P4-Bis(5'-guanosyl) tetraphosphate + H2O → 2 GDP + 2 H+  (cytoplasm)
   Genes: apaH [b0049]

85. GTP amine hydrolysis (spontaneous)
   GTP + H+ + H2O → Ammonium + XTP  (cytoplasm)
   Genes: none (spontaneous)

86. nucleoside-triphosphatase (XTP), EC 3.6.1.15
   H2O + XTP → H+ + Phosphate + XDP  (cytoplasm)
   Genes: yjjX [b4394]

87. Nucleoside triphosphate pyrophosphorylase (xtp), EC 3.6.1.19
   H2O + XTP → H+ + Diphosphate + Xanthosine 5'-phosphate  (cytoplasm)
   Genes: rdgB [b2954]

88. guanylate cyclase, EC 4.6.1.2
   GTP → 3',5'-Cyclic GMP + Diphosphate  (cytoplasm)

89. 3',5'-cyclic-nucleotide phosphodiesterase, EC 3.1.4.17
   3',5'-Cyclic GMP + H2O → GMP + H+  (cytoplasm)
   Genes: dosP [b1489]

90. nucleoside-diphosphate kinase (ATP:GDP), EC 2.7.4.6
   ATP + GDP ⇌ ADP + GTP  (cytoplasm)
   Genes: adk [b0474] or ndk [b2518]

91. nucleoside-diphosphate kinase (ATP:UDP), EC 2.7.4.6
   ATP + UDP ⇌ ADP + UTP  (cytoplasm)
   Genes: adk [b0474] or ndk [b2518]

92. Nucleoside triphosphate pyrophosphorylase (utp), EC 3.6.1.8, 3.6.1.9
   H2O + UTP → H+ + Diphosphate + UMP  (cytoplasm)
   Genes: mazG [b2781]

93. ribonucleoside-triphosphate reductase (UTP) (flavodoxin)
   2 Flavodoxin reduced + 2 H+ + UTP → dUTP + 2 flavodoxin semi oxidized + H2O  (cytoplasm)
   Genes: (fldA [b0684] and fpr [b3924] and nrdD [b4238] and nrdG [b4237]) or (fldB [b2895] and fpr [b3924] and nrdD [b4238] and nrdG [b4237]) or (fldA [b0684] and nrdD [b4238]) or (fldB [b2895] and nrdD [b4238])

94. nicotinate-nucleotide adenylyltransferase, EC 2.7.7.18
   ATP + H+ + Nicotinate D-ribonucleotide ⇌ Deamino-NAD+ + Diphosphate  (cytoplasm)
   Genes: nadD [b0639]

95. 5'-nucleotidase (XMP), EC 3.1.3.5
   H2O + Xanthosine 5'-phosphate → Phosphate + Xanthosine  (periplasm)
   Genes: ushA [b0480] or aphA [b4055]

96. 5'-nucleotidase (IMP), EC 3.1.3.5
   H2O + IMP → Inosine + Phosphate  (periplasm)
   Genes: ushA [b0480] or aphA [b4055]

97. 5'-nucleotidase (dIMP) (periplasm), EC 3.1.3.5
   dIMP + H2O → Deoxyinosine + Phosphate  (periplasm)
   Genes: ushA [b0480] or aphA [b4055]

98. 5'-nucleotidase (dUMP), EC 3.1.3.5
   dUMP + H2O → Deoxyuridine + Phosphate  (periplasm)
   Genes: ushA [b0480] or aphA [b4055]

99. 5'-nucleotidase (UMP), EC 3.1.3.5
   H2O + UMP → Phosphate + Uridine  (periplasm)
   Genes: ushA [b0480] or aphA [b4055]

100. 5'-nucleotidase (dCMP), EC 3.1.3.5
   dCMP + H2O → Deoxycytidine + Phosphate  (periplasm)
   Genes: ushA [b0480] or aphA [b4055]

101. 5'-nucleotidase (CMP), EC 3.1.3.5
   CMP + H2O → Cytidine + Phosphate  (cytoplasm)
   Genes: umpG [b2744]

102. cytidine deaminase, EC 3.5.4.5
   Cytidine + H+ + H2O → Ammonium + Uridine  (cytoplasm)
   Genes: cdd [b2143]

103. cytidine kinase (GTP), EC 2.7.1.213, 2.7.1.48
   Cytidine + GTP → CMP + GDP + H+  (cytoplasm)
   Genes: udk [b2066]

104. 5'-nucleotidase (CMP), EC 3.1.3.5
   CMP + H2O → Cytidine + Phosphate  (periplasm)
   Genes: ushA [b0480] or aphA [b4055]

105. 5'-nucleotidase (dTMP), EC 3.1.3.5
   dTMP + H2O → Phosphate + Thymidine  (periplasm)
   Genes: ushA [b0480] or aphA [b4055]

106. 5'-nucleotidase (dAMP), EC 3.1.3.5
   dAMP + H2O → Deoxyadenosine + Phosphate  (periplasm)
   Genes: ushA [b0480] or aphA [b4055]

107. 5'-nucleotidase (AMP), EC 3.1.3.5
   AMP + H2O → Adenosine + Phosphate  (cytoplasm)
   Genes: umpG [b2744]

108. Adenosine deaminase, EC 3.5.4.4
   Adenosine + H+ + H2O → Inosine + Ammonium  (cytoplasm)
   Genes: add [b1623]

109. adenosine kinase, EC 2.7.1.20
   Adenosine + ATP → ADP + AMP + H+  (cytoplasm)
   Genes: adk [b0474]

110. 5'-nucleotidase (AMP), EC 3.1.3.5
   AMP + H2O → Adenosine + Phosphate  (periplasm)
   Genes: ushA [b0480] or aphA [b4055]

111. 5'-nucleotidase (dGMP), EC 3.1.3.5
   dGMP + H2O → Deoxyguanosine + Phosphate  (periplasm)
   Genes: ushA [b0480] or aphA [b4055]

112. 5'-nucleotidase (GMP), EC 3.1.3.5
   GMP + H2O → Guanosine + Phosphate  (periplasm)
   Genes: ushA [b0480] or aphA [b4055]

113. nucleoside-triphosphatase (ATP), EC 3.6.1.15
   ATP + H2O → ADP + H+ + Phosphate  (cytoplasm)
   Genes: hscC [b0650] or rsgA [b4161]

114. nucleoside-triphosphatase (GTP), EC 3.6.1.15
   GTP + H2O → GDP + H+ + Phosphate  (cytoplasm)
   Genes: rsgA [b4161]

115. nucleoside-triphosphatase (GTP) (periplasm), EC 3.6.1.15
   GTP + H2O → GDP + H+ + Phosphate  (periplasm)
   Genes: appA [b0980]

116. Nucleoside triphosphate pyrophosphorylase (gtp), EC 3.6.1.-, 3.6.1.8, 3.6.1.9
   GTP + H2O → GMP + H+ + Diphosphate  (cytoplasm)
   Genes: mutT [b0099] or mazG [b2781]

117. Nucleoside triphosphate pyrophosphorylase (atp), EC 3.6.1.8, 3.6.1.9
   ATP + H2O → AMP + H+ + Diphosphate  (cytoplasm)
   Genes: mazG [b2781]

118. Nucleoside triphosphate tripolyhydrolase, EC 3.1.5.1
   GTP + H2O → Guanosine + Inorganic triphosphate  (cytoplasm)
   Genes: dgt [b0160]

119. ribonucleoside-diphosphate reductase (ADP), EC 1.17.4.1
   ADP + Reduced thioredoxin → dADP + H2O + Oxidized thioredoxin  (cytoplasm)
   Genes: ((nrdA [b2234] and nrdB [b2235]) and trxC [b2582]) or ((nrdA [b2234] and nrdB [b2235]) and trxA [b3781])

120. deoxyadenylate kinase, EC 2.7.4.11
   ATP + dAMP ⇌ ADP + dADP  (cytoplasm)
   Genes: adk [b0474]

121. nucleoside-diphosphate kinase (ATP:dADP), EC 2.7.4.6
   ATP + dADP ⇌ ADP + dATP  (cytoplasm)
   Genes: adk [b0474] or ndk [b2518]

122. dATP amine hydrolysis (spontaneous)
   dATP + H+ + H2O → dITP + Ammonium  (cytoplasm)
   Genes: none (spontaneous)

123. nucleoside-triphosphatase (dITP), EC 3.6.1.15
   dITP + H2O → dIDP + H+ + Phosphate  (cytoplasm)
   Genes: yjjX [b4394]

124. Nucleoside triphosphate pyrophosphorylase (ditp), EC 3.6.1.19
   dITP + H2O → dIMP + H+ + Diphosphate  (cytoplasm)
   Genes: rdgB [b2954]

125. 5'-nucleotidase (dIMP), EC 3.1.3.5
   dIMP + H2O → Deoxyinosine + Phosphate  (cytoplasm)
   Genes: yfbR [b2291] or umpG [b2744]

126. Nucleoside triphosphate pyrophosphorylase (datp), EC 3.6.1.19, 3.6.1.9
   dATP + H2O → dAMP + H+ + Diphosphate  (cytoplasm)
   Genes: mazG [b2781] or nudB [b1865]

127. 5'-nucleotidase (dAMP), EC 3.1.3.5
   dAMP + H2O → Deoxyadenosine + Phosphate  (cytoplasm)
   Genes: yfbR [b2291] or umpG [b2744]

128. Deoxyadenosine deaminase, EC 3.5.4.4
   Deoxyadenosine + H+ + H2O → Deoxyinosine + Ammonium  (cytoplasm)
   Genes: add [b1623]

129. ribonucleoside-diphosphate reductase (ADP) (glutaredoxin)
   ADP + glutaredoxin (reduced) → dADP + glutaredoxin (oxidized) + H2O  (cytoplasm)
   Genes: (grxB [b1064] and (nrdE [b2675] and nrdF [b2676])) or (grxC [b3610] and (nrdE [b2675] and nrdF [b2676])) or (grxD [b1654] and (nrdE [b2675] and nrdF [b2676])) or (grxA [b0849] and (nrdE [b2675] and nrdF [b2676]))

130. ribonucleoside-diphosphate reductase (GDP), EC 1.17.4.1
   GDP + Reduced thioredoxin → dGDP + H2O + Oxidized thioredoxin  (cytoplasm)
   Genes: ((nrdA [b2234] and nrdB [b2235]) and trxA [b3781]) or ((nrdA [b2234] and nrdB [b2235]) and trxC [b2582])

131. deoxyguanylate kinase (dGMP:ATP), EC 2.7.4.8
   ATP + dGMP ⇌ ADP + dGDP  (cytoplasm)
   Genes: gmk [b3648]

132. nucleoside-diphosphate kinase (ATP:dGDP), EC 2.7.4.6
   ATP + dGDP ⇌ ADP + dGTP  (cytoplasm)
   Genes: adk [b0474] or ndk [b2518]

133. Nucleoside triphosphate pyrophosphorylase (dgtp), EC 3.6.1.-, 3.6.1.19, 3.6.1.9
   dGTP + H2O → dGMP + H+ + Diphosphate  (cytoplasm)
   Genes: mutT [b0099] or mazG [b2781]

134. 5'-nucleotidase (dGMP), EC 3.1.3.5
   dGMP + H2O → Deoxyguanosine + Phosphate  (cytoplasm)
   Genes: yfbR [b2291] or umpG [b2744]

135. Nucleoside triphosphate tripolyhydrolase, EC 3.1.5.1
   dGTP + H2O → Deoxyguanosine + Inorganic triphosphate  (cytoplasm)
   Genes: dgt [b0160]

136. ribonucleoside-diphosphate reductase (GDP) (glutaredoxin)
   GDP + glutaredoxin (reduced) → dGDP + glutaredoxin (oxidized) + H2O  (cytoplasm)
   Genes: (grxA [b0849] and (nrdE [b2675] and nrdF [b2676])) or (grxC [b3610] and (nrdE [b2675] and nrdF [b2676])) or (grxB [b1064] and (nrdE [b2675] and nrdF [b2676])) or (grxD [b1654] and (nrdE [b2675] and nrdF [b2676]))

137. ribonucleoside-diphosphate reductase (UDP), EC 1.17.4.1
   Reduced thioredoxin + UDP → dUDP + H2O + Oxidized thioredoxin  (cytoplasm)
   Genes: ((nrdA [b2234] and nrdB [b2235]) and trxA [b3781]) or ((nrdA [b2234] and nrdB [b2235]) and trxC [b2582])

138. ribonucleoside-diphosphate reductase (UDP) (glutaredoxin)
   glutaredoxin (reduced) + UDP → dUDP + glutaredoxin (oxidized) + H2O  (cytoplasm)
   Genes: (grxA [b0849] and (nrdE [b2675] and nrdF [b2676])) or (grxB [b1064] and (nrdE [b2675] and nrdF [b2676])) or (grxC [b3610] and (nrdE [b2675] and nrdF [b2676])) or (grxD [b1654] and (nrdE [b2675] and nrdF [b2676]))

139. ribonucleoside-triphosphate reductase (ATP) (flavodoxin)
   ATP + 2 Flavodoxin reduced + 2 H+ → dATP + 2 flavodoxin semi oxidized + H2O  (cytoplasm)
   Genes: (fldA [b0684] and fpr [b3924] and nrdD [b4238] and nrdG [b4237]) or (fldB [b2895] and fpr [b3924] and nrdD [b4238] and nrdG [b4237]) or (fldA [b0684] and nrdD [b4238]) or (fldB [b2895] and nrdD [b4238])

140. ribonucleoside-triphosphate reductase (GTP) (flavodoxin)
   2 Flavodoxin reduced + GTP + 2 H+ → dGTP + 2 flavodoxin semi oxidized + H2O  (cytoplasm)
   Genes: (fldA [b0684] and fpr [b3924] and nrdD [b4238] and nrdG [b4237]) or (fldB [b2895] and fpr [b3924] and nrdD [b4238] and nrdG [b4237]) or (fldA [b0684] and nrdD [b4238]) or (fldB [b2895] and nrdD [b4238])